EMBL GEMs secondary endosymbiont of Ctenarytaina eucalypti: Reactions with no subsystem
Organism: secondary endosymbiont of Ctenarytaina eucalypti
3 reactions and 4 genes.

reaction | equation | compartment | EC | gene rule | PMID
FLDR: Flavodoxin reductase (NADPH) | H+ + Nicotinamide adenine dinucleotide phosphate - reduced + Flavodoxin (oxidized) - obsolete => Nicotinamide adenine dinucleotide phosphate + Flavodoxin (reduced) - obsolete | cytosol | 1.19.1.1, 1.19.1. | WP_014888296.1 and WP_014888384.1 | -
GRXR: Glutaredoxin reductase | Glutaredoxin (oxidized) + 2 Reduced glutathione => Glutaredoxin (reduced) + Oxidized glutathione | cytosol | 1.8.4.2 | WP_014887884.1 or WP_014888129.1 | -
Growth: Biomass reaction | 0.000215957 10-Formyltetrahydrofolate + 0.497466 L-Alanine + 0.000215957 S-Adenosyl-L-methionine + 0.286451 L-Arginine + 0.233442 L-Asparagine + 0.233442 L-Aspartate + 52.4155 ATP + 0.00504062 Calcium + 0.00504062 Chloride + 0.000557809 Coenzyme A + 9.68419e-05 Co2+ + 0.129292 CTP + 0.000686609 Cu2+ + 0.0886878 L-Cysteine + 0.0253397 DATP + 0.0261638 DCTP + 0.0261638 DGTP + 0.0253397 DTTP + 0.000215957 Flavin adenine dinucleotide oxidized + 0.00650293 Fe2+ + 0.00756142 Fe3+ + 0.254849 L-Glutamine + 0.254849 L-Glutamate + 0.59329 Glycine + 0.208303 GTP + 47.0666 H2O + 0.0917461 L-Histidine + 0.281354 L-Isoleucine + 0.189029 Potassium + 0.436303 L-Leucine + 0.332324 L-Lysine + 0.148832 L-Methionine + 0.00840103 Magnesium + 0.000215957 5,10-Methylenetetrahydrofolate + 0.000669178 Mn2+ + 9.68419e-05 Menaquinol 8 + 0.00177318 Nicotinamide adenine dinucleotide + 0.000432883 Nicotinamide adenine dinucleotide phosphate + 0.179414 L-Phenylalanine + 0.214074 L-Proline + 0.000215957 Pyridoxal 5'-phosphate + 0.000215957 Riboflavin + 0.208977 L-Serine + 0.004201 Sulfate + 0.000215957 5,6,7,8-Tetrahydrofolate + 0.000215957 Thiamine diphosphate + 0.245675 L-Threonine + 0.0550478 L-Tryptophan + 0.133541 L-Tyrosine + 0.0968419 Undecaprenyl-diphospho-N-acetylmuramoyl-(N-acetylglucosamine)-L-ala-D-glu-meso-2,6-diaminopimeloyl-D-ala-D-ala + 0.139553 UTP + 0.409798 L-Valine + 0.000330231 Zinc => 52.2462 ADP + 52.2462 H+ + 52.242 Phosphate + 0.749462 Diphosphate | cytosol | - | - | -

Genes: WP_014888296.1, WP_014888384.1, WP_014887884.1, WP_014888129.1